Fatty acid biosynthesis - Xanthomonas campestris pv. campestris 8004
KEGG pathway xcb00061
Organism: Xanthomonas campestris pv. campestris 8004 (Prokaryotes > Bacteria > other Gammaproteobacteria > Xanthomonas)
Derived from the reference map by orthology, which does not show that the pathway is active here.
Class: Metabolism > Lipid metabolism

Fatty acid biosynthesis, elongation (module M00083, complete in this genome)
Step 1: Acetyl-[acyl-carrier protein] + Malonyl-[acyl-carrier protein] => Acetoacetyl-[acp]. Acetyl-[acyl-carrier protein] + Malonyl-[acyl-carrier protein] <=> Acetoacetyl-[acp] + CO2 + Acyl-carrier protein (R04355, EC 2.3.1.179, 2.3.1.41). Catalysed by 3-oxoacyl-[acyl-carrier-protein] synthase I: XC_4087, XC_3652; 3-oxoacyl-[acyl-carrier-protein] synthase II: XC_3225.
Step 2: Acetoacetyl-[acp] <=> (3R)-3-Hydroxybutanoyl-[acyl-carrier protein]. (3R)-3-Hydroxybutanoyl-[acyl-carrier protein] + NADP+ <=> Acetoacetyl-[acp] + NADPH + H+ (R04533, EC 1.1.1.100). Catalysed by 3-oxoacyl-[acyl-carrier protein] reductase: XC_0396, XC_3227, XC_4092.
Step 3: (3R)-3-Hydroxybutanoyl-[acyl-carrier protein] <=> But-2-enoyl-[acyl-carrier protein]. (3R)-3-Hydroxybutanoyl-[acyl-carrier protein] <=> But-2-enoyl-[acyl-carrier protein] + H2O (R04428, EC 4.2.1.59). Catalysed by 3-hydroxyacyl-[acyl-carrier protein] dehydratase / trans-2-decenoyl-[acyl-carrier protein] isomerase: XC_3651; 3-hydroxyacyl-[acyl-carrier-protein] dehydratase: XC_2876.
Step 4: But-2-enoyl-[acyl-carrier protein] <=> Butyryl-[acp]. Butyryl-[acp] + NAD+ <=> But-2-enoyl-[acyl-carrier protein] + NADH + H+ (R04429, EC 1.3.1.9). Catalysed by enoyl-[acyl-carrier protein] reductase / trans-2-enoyl-CoA reductase (NAD+): XC_0119.
Step 5: Butyryl-[acp] + Malonyl-[acyl-carrier protein] => 3-Oxohexanoyl-[acp]. Butyryl-[acp] + Malonyl-[acyl-carrier protein] <=> 3-Oxohexanoyl-[acp] + CO2 + Acyl-carrier protein (R04952, EC 2.3.1.179, 2.3.1.41). Catalysed by 3-oxoacyl-[acyl-carrier-protein] synthase I: XC_4087, XC_3652; 3-oxoacyl-[acyl-carrier-protein] synthase II: XC_3225.
Step 6: 3-Oxohexanoyl-[acp] <=> (3R)-3-Hydroxyhexanoyl-[acyl-carrier protein]. (3R)-3-Hydroxyhexanoyl-[acyl-carrier protein] + NADP+ <=> 3-Oxohexanoyl-[acp] + NADPH + H+ (R04953, EC 1.1.1.100). Catalysed by 3-oxoacyl-[acyl-carrier protein] reductase: XC_0396, XC_3227, XC_4092.
Step 7: (3R)-3-Hydroxyhexanoyl-[acyl-carrier protein] <=> trans-Hex-2-enoyl-[acp]. (3R)-3-Hydroxyhexanoyl-[acyl-carrier protein] <=> trans-Hex-2-enoyl-[acp] + H2O (R04954, EC 4.2.1.59). Catalysed by 3-hydroxyacyl-[acyl-carrier protein] dehydratase / trans-2-decenoyl-[acyl-carrier protein] isomerase: XC_3651; 3-hydroxyacyl-[acyl-carrier-protein] dehydratase: XC_2876.
Step 8: trans-Hex-2-enoyl-[acp] <=> Hexanoyl-[acp]. Hexanoyl-[acp] + NAD+ <=> trans-Hex-2-enoyl-[acp] + NADH + H+ (R04955, EC 1.3.1.9). Catalysed by enoyl-[acyl-carrier protein] reductase / trans-2-enoyl-CoA reductase (NAD+): XC_0119.
Step 9: Hexanoyl-[acp] + Malonyl-[acyl-carrier protein] => 3-Oxooctanoyl-[acp]. Hexanoyl-[acp] + Malonyl-[acyl-carrier protein] <=> 3-Oxooctanoyl-[acp] + CO2 + Acyl-carrier protein (R04957, EC 2.3.1.179, 2.3.1.41). Catalysed by 3-oxoacyl-[acyl-carrier-protein] synthase I: XC_4087, XC_3652; 3-oxoacyl-[acyl-carrier-protein] synthase II: XC_3225.
Step 10: 3-Oxooctanoyl-[acp] <=> (3R)-3-Hydroxyoctanoyl-[acyl-carrier protein]. (3R)-3-Hydroxyoctanoyl-[acyl-carrier protein] + NADP+ <=> 3-Oxooctanoyl-[acp] + NADPH + H+ (R04536, EC 1.1.1.100). Catalysed by 3-oxoacyl-[acyl-carrier protein] reductase: XC_0396, XC_3227, XC_4092.
Step 11: (3R)-3-Hydroxyoctanoyl-[acyl-carrier protein] <=> trans-Oct-2-enoyl-[acp]. (3R)-3-Hydroxyoctanoyl-[acyl-carrier protein] <=> trans-Oct-2-enoyl-[acp] + H2O (R04537, EC 4.2.1.59). Catalysed by 3-hydroxyacyl-[acyl-carrier protein] dehydratase / trans-2-decenoyl-[acyl-carrier protein] isomerase: XC_3651; 3-hydroxyacyl-[acyl-carrier-protein] dehydratase: XC_2876.
Step 12: trans-Oct-2-enoyl-[acp] <=> Octanoyl-[acp]. Octanoyl-[acp] + NAD+ <=> trans-Oct-2-enoyl-[acp] + NADH + H+ (R04958, EC 1.3.1.9). Catalysed by enoyl-[acyl-carrier protein] reductase / trans-2-enoyl-CoA reductase (NAD+): XC_0119.
Step 13: Octanoyl-[acp] + Malonyl-[acyl-carrier protein] => 3-Oxodecanoyl-[acp]. Octanoyl-[acp] + Malonyl-[acyl-carrier protein] <=> 3-Oxodecanoyl-[acp] + CO2 + Acyl-carrier protein (R04960, EC 2.3.1.179, 2.3.1.41). Catalysed by 3-oxoacyl-[acyl-carrier-protein] synthase I: XC_4087, XC_3652; 3-oxoacyl-[acyl-carrier-protein] synthase II: XC_3225.
Step 14: 3-Oxodecanoyl-[acp] <=> (3R)-3-Hydroxydecanoyl-[acyl-carrier protein]. (3R)-3-Hydroxydecanoyl-[acyl-carrier protein] + NADP+ <=> 3-Oxodecanoyl-[acp] + NADPH (R04534, EC 1.1.1.100). Catalysed by 3-oxoacyl-[acyl-carrier protein] reductase: XC_0396, XC_3227, XC_4092.
Step 15: (3R)-3-Hydroxydecanoyl-[acyl-carrier protein] <=> trans-Dec-2-enoyl-[acp]. (3R)-3-Hydroxydecanoyl-[acyl-carrier protein] <=> trans-Dec-2-enoyl-[acp] + H2O (R04535, EC 4.2.1.59). Catalysed by 3-hydroxyacyl-[acyl-carrier protein] dehydratase / trans-2-decenoyl-[acyl-carrier protein] isomerase: XC_3651; 3-hydroxyacyl-[acyl-carrier-protein] dehydratase: XC_2876.
Step 16: trans-Dec-2-enoyl-[acp] <=> Decanoyl-[acp]. Decanoyl-[acp] + NAD+ <=> trans-Dec-2-enoyl-[acp] + NADH + H+ (R04961, EC 1.3.1.9). Catalysed by enoyl-[acyl-carrier protein] reductase / trans-2-enoyl-CoA reductase (NAD+): XC_0119.
Step 17: Decanoyl-[acp] + Malonyl-[acyl-carrier protein] => 3-Oxododecanoyl-[acp]. Decanoyl-[acp] + Malonyl-[acyl-carrier protein] <=> 3-Oxododecanoyl-[acp] + CO2 + Acyl-carrier protein (R04963, EC 2.3.1.179, 2.3.1.41). Catalysed by 3-oxoacyl-[acyl-carrier-protein] synthase I: XC_4087, XC_3652; 3-oxoacyl-[acyl-carrier-protein] synthase II: XC_3225.
Step 18: 3-Oxododecanoyl-[acp] <=> (3R)-3-Hydroxydodecanoyl-[acyl-carrier protein]. (3R)-3-Hydroxydodecanoyl-[acyl-carrier protein] + NADP+ <=> 3-Oxododecanoyl-[acp] + NADPH + H+ (R04964, EC 1.1.1.100). Catalysed by 3-oxoacyl-[acyl-carrier protein] reductase: XC_0396, XC_3227, XC_4092.
Step 19: (3R)-3-Hydroxydodecanoyl-[acyl-carrier protein] <=> trans-Dodec-2-enoyl-[acp]. (3R)-3-Hydroxydodecanoyl-[acyl-carrier protein] <=> trans-Dodec-2-enoyl-[acp] + H2O (R04965, EC 4.2.1.59). Catalysed by 3-hydroxyacyl-[acyl-carrier protein] dehydratase / trans-2-decenoyl-[acyl-carrier protein] isomerase: XC_3651; 3-hydroxyacyl-[acyl-carrier-protein] dehydratase: XC_2876.
Step 20: trans-Dodec-2-enoyl-[acp] <=> Dodecanoyl-[acyl-carrier protein]. Dodecanoyl-[acyl-carrier protein] + NAD+ <=> trans-Dodec-2-enoyl-[acp] + NADH + H+ (R04724, EC 1.3.1.9). Catalysed by enoyl-[acyl-carrier protein] reductase / trans-2-enoyl-CoA reductase (NAD+): XC_0119.
Step 21: Dodecanoyl-[acyl-carrier protein] + Malonyl-[acyl-carrier protein] => 3-Oxotetradecanoyl-[acp]. Dodecanoyl-[acyl-carrier protein] + Malonyl-[acyl-carrier protein] <=> 3-Oxotetradecanoyl-[acp] + CO2 + Acyl-carrier protein (R04726, EC 2.3.1.179, 2.3.1.41). Catalysed by 3-oxoacyl-[acyl-carrier-protein] synthase I: XC_4087, XC_3652; 3-oxoacyl-[acyl-carrier-protein] synthase II: XC_3225.
Step 22: 3-Oxotetradecanoyl-[acp] <=> (3R)-3-Hydroxytetradecanoyl-[acyl-carrier protein]. (3R)-3-Hydroxytetradecanoyl-[acyl-carrier protein] + NADP+ <=> 3-Oxotetradecanoyl-[acp] + NADPH + H+ (R04566, EC 1.1.1.100). Catalysed by 3-oxoacyl-[acyl-carrier protein] reductase: XC_0396, XC_3227, XC_4092.
Step 23: (3R)-3-Hydroxytetradecanoyl-[acyl-carrier protein] <=> trans-Tetradec-2-enoyl-[acp]. (3R)-3-Hydroxytetradecanoyl-[acyl-carrier protein] <=> trans-Tetradec-2-enoyl-[acp] + H2O (R04568, EC 4.2.1.59). Catalysed by 3-hydroxyacyl-[acyl-carrier protein] dehydratase / trans-2-decenoyl-[acyl-carrier protein] isomerase: XC_3651; 3-hydroxyacyl-[acyl-carrier-protein] dehydratase: XC_2876.
Step 24: trans-Tetradec-2-enoyl-[acp] <=> Tetradecanoyl-[acp]. Tetradecanoyl-[acp] + NAD+ <=> trans-Tetradec-2-enoyl-[acp] + NADH + H+ (R04966, EC 1.3.1.9). Catalysed by enoyl-[acyl-carrier protein] reductase / trans-2-enoyl-CoA reductase (NAD+): XC_0119.
Step 25: Tetradecanoyl-[acp] + Malonyl-[acyl-carrier protein] => 3-Oxohexadecanoyl-[acp]. Tetradecanoyl-[acp] + Malonyl-[acyl-carrier protein] <=> 3-Oxohexadecanoyl-[acp] + CO2 + Acyl-carrier protein (R04968, EC 2.3.1.179, 2.3.1.41). Catalysed by 3-oxoacyl-[acyl-carrier-protein] synthase I: XC_4087, XC_3652; 3-oxoacyl-[acyl-carrier-protein] synthase II: XC_3225.
Step 26: 3-Oxohexadecanoyl-[acp] <=> (3R)-3-Hydroxypalmitoyl-[acyl-carrier protein]. (3R)-3-Hydroxypalmitoyl-[acyl-carrier protein] + NADP+ <=> 3-Oxohexadecanoyl-[acp] + NADPH + H+ (R04543, EC 1.1.1.100). Catalysed by 3-oxoacyl-[acyl-carrier protein] reductase: XC_0396, XC_3227, XC_4092.
Step 27: (3R)-3-Hydroxypalmitoyl-[acyl-carrier protein] <=> trans-Hexadec-2-enoyl-[acp]. (3R)-3-Hydroxypalmitoyl-[acyl-carrier protein] <=> trans-Hexadec-2-enoyl-[acp] + H2O (R04544, EC 4.2.1.59). Catalysed by 3-hydroxyacyl-[acyl-carrier protein] dehydratase / trans-2-decenoyl-[acyl-carrier protein] isomerase: XC_3651; 3-hydroxyacyl-[acyl-carrier-protein] dehydratase: XC_2876.
Step 28: trans-Hexadec-2-enoyl-[acp] <=> Hexadecanoyl-[acp]. Hexadecanoyl-[acp] + NAD+ <=> trans-Hexadec-2-enoyl-[acp] + NADH + H+ (R04969, EC 1.3.1.9). Catalysed by enoyl-[acyl-carrier protein] reductase / trans-2-enoyl-CoA reductase (NAD+): XC_0119.

Fatty acid biosynthesis, initiation (module M00082, complete in this genome)
Step 1: Acetyl-CoA <=> Malonyl-CoA. ATP + Acetyl-CoA + HCO3- <=> ADP + Orthophosphate + Malonyl-CoA (R00742, EC 6.4.1.2). Catalysed by acetyl-CoA carboxylase, biotin carboxylase subunit: XC_0527; acetyl-CoA carboxylase carboxyl transferase subunit alpha: XC_2881; acetyl-CoA carboxylase carboxyl transferase subunit beta: XC_1578; acetyl-CoA carboxylase biotin carboxyl carrier protein: XC_0529.
Step 2: Malonyl-CoA => Malonyl-[acyl-carrier protein]. Malonyl-CoA + Acyl-carrier protein <=> CoA + Malonyl-[acyl-carrier protein] (R01626, EC 2.3.1.39). Catalysed by [acyl-carrier-protein] S-malonyltransferase: XC_0578, XC_3228.
Step 3: From the substrate of step 1: Acetyl-CoA => Acetyl-[acyl-carrier protein]. Reaction R01624. No gene is listed for this step.
Step 4: Acetyl-[acyl-carrier protein] + Malonyl-[acyl-carrier protein] => Acetoacetyl-[acp]. Reaction R04355 (XC_4087, XC_3652, XC_3225), as in step 1 of module M00083.
  Alternative to steps 3-4: Acetyl-CoA + Malonyl-[acyl-carrier protein] => Acetoacetyl-[acp]. Acetyl-CoA + Malonyl-[acyl-carrier protein] <=> Acetoacetyl-[acp] + CoA + CO2 (R10707, EC 2.3.1.180). Catalysed by 3-oxoacyl-[acyl-carrier-protein] synthase III: XC_3229, XC_1672.

Further reactions
  Hexadecanoic acid => Palmitoyl-CoA. ATP + Hexadecanoic acid + CoA <=> AMP + Palmitoyl-CoA + Diphosphate (R01280, EC 6.2.1.3). Catalysed by long-chain-fatty-acid---CoA ligase: XC_2331.
  Acyl-[acyl-carrier protein] + Malonyl-[acyl-carrier protein] => 3-Oxoacyl-[acyl-carrier protein]. Acyl-[acyl-carrier protein] + Malonyl-[acyl-carrier protein] <=> 3-Oxoacyl-[acyl-carrier protein] + CO2 + Acyl-carrier protein (R02768, EC 2.3.1.179, 2.3.1.41). Catalysed by 3-oxoacyl-[acyl-carrier-protein] synthase I: XC_4087, XC_3652; 3-oxoacyl-[acyl-carrier-protein] synthase II: XC_3225.
  3-Oxoacyl-[acyl-carrier protein] <=> (3R)-3-Hydroxyacyl-[acyl-carrier protein]. (3R)-3-Hydroxyacyl-[acyl-carrier protein] + NADP+ <=> 3-Oxoacyl-[acyl-carrier protein] + NADPH + H+ (R02767, EC 1.1.1.100). Catalysed by 3-oxoacyl-[acyl-carrier protein] reductase: XC_0396, XC_3227, XC_4092.
  (3R)-3-Hydroxyacyl-[acyl-carrier protein] <=> trans-2,3-Dehydroacyl-[acyl-carrier protein]. (3R)-3-Hydroxyacyl-[acyl-carrier protein] <=> trans-2,3-Dehydroacyl-[acyl-carrier protein] + H2O (R10208, EC 4.2.1.59). Catalysed by 3-hydroxyacyl-[acyl-carrier protein] dehydratase / trans-2-decenoyl-[acyl-carrier protein] isomerase: XC_3651; 3-hydroxyacyl-[acyl-carrier-protein] dehydratase: XC_2876.
  trans-2,3-Dehydroacyl-[acyl-carrier protein] <=> Acyl-[acyl-carrier protein]. Acyl-[acyl-carrier protein] + NAD+ <=> trans-2,3-Dehydroacyl-[acyl-carrier protein] + NADH + H+ (R01403, EC 1.3.1.9). Catalysed by enoyl-[acyl-carrier protein] reductase / trans-2-enoyl-CoA reductase (NAD+): XC_0119.
  Hexadecanoyl-[acp] + Malonyl-[acyl-carrier protein] => 3-Oxostearoyl-[acp]. Hexadecanoyl-[acp] + Malonyl-[acyl-carrier protein] <=> 3-Oxostearoyl-[acp] + Acyl-carrier protein + CO2 (R07762, EC 2.3.1.179, 2.3.1.41). Catalysed by 3-oxoacyl-[acyl-carrier-protein] synthase I: XC_4087, XC_3652; 3-oxoacyl-[acyl-carrier-protein] synthase II: XC_3225.
  3-Oxostearoyl-[acp] <=> (3R)-3-Hydroxyoctadecanoyl-[acyl-carrier protein]. 3-Oxostearoyl-[acp] + NADPH + H+ <=> (3R)-3-Hydroxyoctadecanoyl-[acyl-carrier protein] + NADP+ (R07763, EC 1.1.1.100). Catalysed by 3-oxoacyl-[acyl-carrier protein] reductase: XC_0396, XC_3227, XC_4092.
  (3R)-3-Hydroxyoctadecanoyl-[acyl-carrier protein] <=> (2E)-Octadecenoyl-[acp]. (3R)-3-Hydroxyoctadecanoyl-[acyl-carrier protein] <=> (2E)-Octadecenoyl-[acp] + H2O (R07764, EC 2.3.1.-, 4.2.1.-). Catalysed by 3-hydroxyacyl-[acyl-carrier-protein] dehydratase: XC_2876.
  trans-Dec-2-enoyl-[acp] <=> cis-Dec-3-enoyl-[acp] (R07639, EC 5.3.3.14). Catalysed by 3-hydroxyacyl-[acyl-carrier protein] dehydratase / trans-2-decenoyl-[acyl-carrier protein] isomerase: XC_3651.
  Long-chain fatty acid => Long-chain acyl-CoA. ATP + Long-chain fatty acid + CoA <=> AMP + Diphosphate + Long-chain acyl-CoA (R00390, EC 6.2.1.3). Catalysed by long-chain-fatty-acid---CoA ligase: XC_2331.

Other genes on the map
  XC_3226: acyl carrier protein [K02078]
  XC_4101: acyl carrier protein [K02078]

Modules complete in this genome
  beta-Oxidation, acyl-CoA synthesis (M00086)
  Fatty acid biosynthesis, initiation (M00082)
  Fatty acid biosynthesis, elongation (M00083)
